inosine-5'-phosphate biosynthesis II in an organism or community that the file does not name
Subsystem of Andres (Talon-Jost/SynCom), a genome-scale metabolic model of an organism or community that the file does not name. It holds 5 reactions and 4 genes.

1. N6-(1,2-dicarboxyethyl)AMP AMP-lyase (fumarate-forming), EC 4.3.2.2
   Adenylosuccinate <=> AMP + Fumarate  (cytosol)
   Genes: gnl_DSMZ_unitig_0_quiver_consensus_4518413_4519780
   KEGG R01083; MetaNetX MNXR95493

2. 1-(5'-Phosphoribosyl)-5-amino-4-(N-succinocarboxamide)-imidazole AMP-lyase, EC 4.3.2.2
   SAICAR <=> H+ + Fumarate + AICAR  (cytosol)
   Genes: gnl_DSMZ_unitig_0_quiver_consensus_4518413_4519780
   MetaNetX MNXR95494

3. 10-Formyltetrahydrofolate:5'-phosphoribosyl-5-amino-4-imidazolecarboxamide formyltransferase, EC 2.1.2.3
   10-Formyltetrahydrofolate + AICAR <=> Tetrahydrofolate + FAICAR  (cytosol)
   Genes: gnl_DSMZ_unitig_0_quiver_consensus_756610_755006
   KEGG R04560; MetaNetX MNXR95639

4. IMP 1,2-hydrolase (decyclizing), EC 3.5.4.10
   H2O + IMP <=> FAICAR  (cytosol)
   Genes: gnl_DSMZ_unitig_0_quiver_consensus_756586_755006
   KEGG R01127; MetaNetX MNXR100783

5. 1-(5-Phosphoribosyl)-5-amino-4-carboxyimidazole:L-aspartate ligase (ADP-forming), EC 6.3.2.6
   ATP + L-Aspartate + 5'-Phosphoribosyl-4-carboxy-5-aminoimidazole => Phosphate + H+ + ADP + SAICAR  (cytosol)
   Genes: gnl_DSMZ_unitig_0_quiver_consensus_1646139_1646843
   MetaNetX MNXR103158